# De Novo Triacylglycerol Biosynthesis TG(18:0/20:2(11Z,14Z)/22:0) (SMP0090003, PW091023)

Organism: Rattus norvegicus
Category: Metabolite Pathway / Metabolic

## Reactions and transport
1. NADH + Dihydroxyacetone phosphate + Hydrogen Ion => NAD + Glycerol 3-phosphate; enzyme: Glycerol-3-phosphate dehydrogenase [NAD(+)], cytoplasmic (Gpd1l)
2. Stearoyl-CoA + Glycerol 3-phosphate => Coenzyme A + LPA(18:0/0:0); enzyme: Glycerol-3-phosphate acyltransferase 2, mitochondrial (Gpat2)
3. Transport: LPA(18:0/0:0) [Mitochondrial Outer Membrane] => LPA(18:0/0:0) [Endoplasmic Reticulum Membrane]
4. LPA(18:0/0:0) + Eicosadienoyl-CoA => Coenzyme A + PA(18:0/20:2(11Z,14Z)); enzyme: 1-acylglycerol-3-phosphate O-acyltransferase 1
5. Water + PA(18:0/20:2(11Z,14Z)) => Phosphate + DG(18:0/20:2(11Z,14Z)/0:0); enzyme: Lipin 2
6. Docosanoyl-CoA + DG(18:0/20:2(11Z,14Z)/0:0) => Coenzyme A + TG(18:0/20:2(11Z,14Z)/22:0); enzyme: Diacylglycerol O-acyltransferase (Dgat1)

## Linked pathways
Glycolysis via Dihydroxyacetone phosphate

## Proteins
Glycerol-3-phosphate dehydrogenase [NAD(+)] (Gpd1l, D3ZAP9); Glycerol-3-phosphate acyltransferase 2, mitochondrial (Gpat2, D3ZI76); 1-acylglycerol-3-phosphate O-acyltransferase 1; Lipin 2; Diacylglycerol O-acyltransferase 1 (Dgat1, Q9ERM3)

## Metabolites
Coenzyme A; DG(18:0/20:2(11Z,14Z)/0:0); Dihydroxyacetone phosphate; Docosanoyl-CoA; Eicosadienoyl-CoA; Glycerol 3-phosphate; Hydrogen Ion; LPA(18:0/0:0); NAD; NADH; PA(18:0/20:2(11Z,14Z)); Phosphate; Stearoyl-CoA; TG(18:0/20:2(11Z,14Z)/22:0); Water

## Description
A triglyceride (TG, triacylglycerol, TAG, or triacylglyceride) is an ester derived from glycerol and three fatty acids. Triglycerides are the main constituents of body fat in humans and other animals, as well as vegetable fat. They are also present in the blood to enable the bidirectional transference of adipose fat and blood glucose from the liver, and are a major component of human skin oils (Wikipedia). De novo biosynthesis of triglycerides is also known as the phosphatidic acid pathway, and it is mainly associated with the liver and adipose tissue. All membrane-localized enzymes are coloured dark green in the image. First, dihydroxyacetone phosphate (or glycerone phosphate) from glycolysis is used by the cytosolic enzyme glycerol-3-phosphate dehydrogenase [NAD(+)] to synthesize sn-glycerol 3-phosphate. Second, the mitochondrial outer membrane enzyme glycerol-3-phosphate acyltransferase esterifies an acyl-group to the sn-1 position of sn-glycerol 3-phosphate to form 1-acyl-sn-glycerol 3-phosphate (lysophosphatidic acid or LPA). The next three steps are localized to the endoplasmic reticulum membrane. The enzyme 1-acyl-sn-glycerol-3-phosphate acyltransferase converts LPA into phosphatidic acid (1,2-diacyl-sn-glycerol 3-phosphate) by esterifying an acyl-group to the sn-2 position of the glycerol backbone. Next, magnesium-dependent phosphatidate phosphatase catalyzes the conversion of phosphatidic acid into diacylglycerol. Last, the enzyme diacylglycerol O-acyltransferase synthesizes triacylglycerol from diacylglycerol and a fatty acyl-CoA.

## References
PMID 15057822, PMID 22673903